One subsystem of Ecoli_WT_Glc (lasillje/MSC-Thermo), a genome-scale metabolic model of an organism or community that the file does not name: 5 reactions.
The model file names no subsystems; reactions are grouped by the subsystem or pathway that their identifiers have in BiGG, VMH, KEGG or MetaCyc, so a group may be only a fragment of its pathway.

1. Homoserine O-succinyltransferase, EC 2.3.1.46
   hom-L + Succinyl-CoA <-> CoA + O-Succinyl-L-homoserine + 0.000330015 H+  (cytosol)

2. O-succinylhomoserine lyase (L-cysteine), EC 2.5.1.48
   cys-L + O-Succinyl-L-homoserine <-> cyst-L + Succinate + 0.910433 H+  (cytosol)

3. Cystathionine b-lyase, EC 4.4.1.8
   cyst-L + H2O + 0.0452098 H+ <-> hcys-L + Ammonia + Pyruvate  (cytosol)

4. Methionine synthase, EC 2.1.1.13
   5-Methyltetrahydrofolate + hcys-L <-> met-L + 5,6,7,8-Tetrahydrofolate  (cytosol)

5. Methionine adenosyltransferase, EC 2.5.1.6
   ATP C10H12N5O13P3 + H2O + met-L <-> S-Adenosyl-L-methionine + Phosphate + Diphosphate + 0.88946 H+  (cytosol)

Subsystem: Methionine Metabolism